Model Exported from COBRA Toolbox (medeirosfilho1/Integration-paeruginosa): Reactions with no subsystem (part 3 of 3)
Organism: Pseudomonas aeruginosa PAO1
755 reactions and 484 genes.

- H+ + Malonyl-[acyl-carrier protein] + Palmitoyl-ACP (n-C16:0ACP) -> 3 Oxooctadecanoyl acp + ACP + CO2 in the cytoplasm. Hexadecanoyl acyl carrier proteinmalonyl acyl carrier protein C acyltransferase, encoded by fabB.
- 3 Oxooctadecanoyl acp + H+ + NADPH -> 3R 3 Hydroxyoctadecanoyl acyl carrier protein + NADP+ in the cytoplasm. 3R 3 Hydroxyoctadecanoyl acyl carrier proteinNADP oxidoreductase, encoded by fabG.
- 3R 3 Hydroxyoctadecanoyl acyl carrier protein -> Trans Octadec 2 enoyl acyl carrier protein C18H33OX + H2O in the cytoplasm. HODHL8_836, encoded by fabA.
- Trans Octadec 2 enoyl acyl carrier protein C18H33OX + H+ + NADH -> NAD+ + ocdACP in the cytoplasm. Octadecanoyl acyl carrier proteinmalonyl CoA C acyltransferase, encoded by fabI.
- 3R 3 Hydroxyoctadecanoyl acyl carrier protein -> Trans Octadec 2 enoyl acyl carrier protein C18H33OX + H2O in the cytoplasm. HODHL8_837, encoded by fabZ.
- R-3-hydroxypalmitoyl-acyl-carrierprotein- -> H2O + Cis-hexadec-9-enoyl-[acyl-carrier protein] (n-C16:1) in the cytoplasm. HHDHL7_793, encoded by fabZ.
- 3R 3 Hydroxytetradecanoyl acyl carrier protein C14H27O2X -> H2O + Cis-tetradec-7-enoyl-[acyl-carrier protein] (n-C14:1) in the cytoplasm. HTDHL6_854, encoded by fabZ.
- PA_lipidApre + 2 Dodecanoyl-ACP (n-C12:0ACP) -> 2 ACP + PA_lipidA in the cytoplasm. PA_LIPDA_2, encoded by PA3242.
- R 3 Hydroxydodecanoyl acyl carrier protein C12H23O2X -> Trans Dodec 2 enoyl acyl carrier protein C12H21OX + H2O in the cytoplasm. HDDHL5_760, encoded by fabZ.
- R 3 Hydroxydodecanoyl acyl carrier protein C12H23O2X + PA_u3hga -> ACP + PA_u23ga + H+ in the cytoplasm. PA_U23GAAT, encoded by lpxD.
- PA_lipidX + PA_u23ga -> PA_lipidAds + H+ + UDP C9H11N2O12P2 in the cytoplasm. PA_LPADSS, encoded by lpxB.
- PA_lipidAds + ATP C10H12N5O13P3 -> PA_lipidApre + ADP C10H12N5O10P2 + H+ in the cytoplasm. PA_TDSK, encoded by lpxK.
- PA_u23ga + H2O -> PA_lipidX + 2 H+ + UMP C9H11N2O9P in the cytoplasm. PA_USHD, no gene assigned.
- 3-oxododecanoyl-acp + H+ + NADPH -> R 3 Hydroxydodecanoyl acyl carrier protein C12H23O2X + NADP+ in the cytoplasm. HDDR5_762, encoded by fabG.
- 3-oxododecanoyl-acp + H+ + NADPH -> R 3 Hydroxydodecanoyl acyl carrier protein C12H23O2X + NADP+ in the cytoplasm. HDDR5_763, encoded by PA3106.
- 3-oxododecanoyl-acp + H+ + NADPH -> R 3 Hydroxydodecanoyl acyl carrier protein C12H23O2X + NADP+ in the cytoplasm. HDDR5_764, encoded by PA4148.
- 3-oxododecanoyl-acp + H+ + NADPH -> R 3 Hydroxydodecanoyl acyl carrier protein C12H23O2X + NADP+ in the cytoplasm. HDDR5_765, encoded by PA4162.
- 3-oxododecanoyl-acp + H+ + NADPH -> R 3 Hydroxydodecanoyl acyl carrier protein C12H23O2X + NADP+ in the cytoplasm. HDDR5_766, encoded by PA4786.
- 3-oxododecanoyl-acp + H+ + NADPH -> R 3 Hydroxydodecanoyl acyl carrier protein C12H23O2X + NADP+ in the cytoplasm. HDDR5_767, encoded by PA5524.
- 3R 3 Hydroxydecanoyl acyl carrier protein C10H19O2X -> Trans Dec 2 enoyl acyl carrier protein C10H17OX + H2O in the cytoplasm. HDEHL4_769, encoded by fabZ.
- 3R 3 Hydroxydecanoyl acyl carrier protein C10H19O2X + NADP+ -> 3 Oxodecanoyl acyl carrier protein C10H17O2X + H+ + NADPH in the cytoplasm. HDER4r_b, encoded by fabA.
- 3 Oxodecanoyl acyl carrier protein C10H17O2X + H+ + NADPH -> 3R 3 Hydroxydecanoyl acyl carrier protein C10H19O2X + NADP+ in the cytoplasm. HDER4_771, encoded by fabG.
- 3R 3 Hydroxydecanoyl acyl carrier protein C10H19O2X + UDP-N-acetyl-D-glucosamine -> ACP + PA_u3aga in the cytoplasm. PA_UACAT, encoded by lpxA.
- PA_u3aga + H2O -> PA_u3hga + Acetate in the cytoplasm. PA_UHGADA, encoded by lpxC.
- 3R 3 Hydroxydecanoyl acyl carrier protein C10H19O2X + CoA -> 3hdccoa + ACP in the cytoplasm. RHLA, encoded by rhlA.
- 2 3hdccoa -> 2bhdccoa + CoA in the cytoplasm. PHAC_1214, encoded by phaC1.
- 2bhdccoa + H2O -> 3h3h + CoA in the cytoplasm. 3H3H, no gene assigned.
- 3h3h + dtdpddm + H+ -> DTDP C10H13N2O11P2 + lrhh in the cytoplasm. RHLB, encoded by rhlB.
- dtdpddm + H+ + lrhh -> DTDP C10H13N2O11P2 + llrhh in the cytoplasm. RHLC, encoded by rhlC.
- 2 3hdccoa -> 2bhdccoa + CoA in the cytoplasm. PHAC_1215, encoded by phaC2.
- 3 Oxodecanoyl acyl carrier protein C10H17O2X + H+ + NADPH -> 3R 3 Hydroxydecanoyl acyl carrier protein C10H19O2X + NADP+ in the cytoplasm. HDER4_772, encoded by PA3106.
- 3 Oxodecanoyl acyl carrier protein C10H17O2X + H+ + NADPH -> 3R 3 Hydroxydecanoyl acyl carrier protein C10H19O2X + NADP+ in the cytoplasm. HDER4_773, encoded by rhlG.
- 3 Oxodecanoyl acyl carrier protein C10H17O2X + H+ + NADPH -> 3R 3 Hydroxydecanoyl acyl carrier protein C10H19O2X + NADP+ in the cytoplasm. HDER4_774, encoded by PA4148.
- 3 Oxodecanoyl acyl carrier protein C10H17O2X + H+ + NADPH -> 3R 3 Hydroxydecanoyl acyl carrier protein C10H19O2X + NADP+ in the cytoplasm. HDER4_775, encoded by PA4162.
- 3 Oxodecanoyl acyl carrier protein C10H17O2X + H+ + NADPH -> 3R 3 Hydroxydecanoyl acyl carrier protein C10H19O2X + NADP+ in the cytoplasm. HDER4_776, encoded by PA4786.
- 3 Oxodecanoyl acyl carrier protein C10H17O2X + H+ + NADPH -> 3R 3 Hydroxydecanoyl acyl carrier protein C10H19O2X + NADP+ in the cytoplasm. HDER4_777, encoded by PA5524.
- 3 Oxodecanoyl acyl carrier protein C10H17O2X + H+ + NADPH -> 3R 3 Hydroxydecanoyl acyl carrier protein C10H19O2X + NADP+ in the cytoplasm. HDER4r_f, encoded by fabA.
- R-3-Hydroxyoctanoyl-acyl-carrier protein -> Trans Oct 2 enoyl acp C8H13OX + H2O in the cytoplasm. HOCHL3_828, encoded by fabZ.
- 3-oxooctanoyl-acp + H+ + NADPH -> R-3-Hydroxyoctanoyl-acyl-carrier protein + NADP+ in the cytoplasm. HOCR3_830, encoded by fabG.
- 3-oxooctanoyl-acp + H+ + NADPH -> R-3-Hydroxyoctanoyl-acyl-carrier protein + NADP+ in the cytoplasm. HOCR3_831, encoded by PA3106.
- 3-oxooctanoyl-acp + H+ + NADPH -> R-3-Hydroxyoctanoyl-acyl-carrier protein + NADP+ in the cytoplasm. HOCR3_832, encoded by PA4148.
- 3-oxooctanoyl-acp + H+ + NADPH -> R-3-Hydroxyoctanoyl-acyl-carrier protein + NADP+ in the cytoplasm. HOCR3_833, encoded by PA4162.
- 3-oxooctanoyl-acp + H+ + NADPH -> R-3-Hydroxyoctanoyl-acyl-carrier protein + NADP+ in the cytoplasm. HOCR3_834, encoded by PA4786.
- 3-oxooctanoyl-acp + H+ + NADPH -> R-3-Hydroxyoctanoyl-acyl-carrier protein + NADP+ in the cytoplasm. HOCR3_835, encoded by PA5524.
- R 3 Hydroxyhexanoyl acp C6H11O2X -> Trans Hex 2 enoyl acp C6H9OX + H2O in the cytoplasm. HHYHL2_797, encoded by fabZ.
- 3 Oxohexanoyl acyl carrier protein C6H9O2X + H+ + NADPH -> R 3 Hydroxyhexanoyl acp C6H11O2X + NADP+ in the cytoplasm. HHYR2_799, encoded by fabG.
- 3 Oxohexanoyl acyl carrier protein C6H9O2X + H+ + NADPH -> R 3 Hydroxyhexanoyl acp C6H11O2X + NADP+ in the cytoplasm. HHYR2_800, encoded by PA3106.
- 3 Oxohexanoyl acyl carrier protein C6H9O2X + H+ + NADPH -> R 3 Hydroxyhexanoyl acp C6H11O2X + NADP+ in the cytoplasm. HHYR2_801, encoded by PA4148.
- 3 Oxohexanoyl acyl carrier protein C6H9O2X + H+ + NADPH -> R 3 Hydroxyhexanoyl acp C6H11O2X + NADP+ in the cytoplasm. HHYR2_802, encoded by PA4162.
- 3 Oxohexanoyl acyl carrier protein C6H9O2X + H+ + NADPH -> R 3 Hydroxyhexanoyl acp C6H11O2X + NADP+ in the cytoplasm. HHYR2_803, encoded by PA4786.
- 3 Oxohexanoyl acyl carrier protein C6H9O2X + H+ + NADPH -> R 3 Hydroxyhexanoyl acp C6H11O2X + NADP+ in the cytoplasm. HHYR2_804, encoded by PA5524.
- 3R 3 Hydroxybutanoyl acyl carrier protein C4H7O2X -> But 2 enoyl acyl carrier protein C4H5OX + H2O in the cytoplasm. HBUHL1_748, encoded by fabZ.
- Acetoacetyl-ACP + H+ + NADPH -> 3R 3 Hydroxybutanoyl acyl carrier protein C4H7O2X + NADP+ in the cytoplasm. HBUR1_750, encoded by fabG.
- Acetoacetyl-ACP + H+ + NADPH -> 3R 3 Hydroxybutanoyl acyl carrier protein C4H7O2X + NADP+ in the cytoplasm. HBUR1_751, encoded by PA3106.
- Acetoacetyl-ACP + H+ + NADPH -> 3R 3 Hydroxybutanoyl acyl carrier protein C4H7O2X + NADP+ in the cytoplasm. HBUR1_752, encoded by PA4148.
- Acetoacetyl-ACP + H+ + NADPH -> 3R 3 Hydroxybutanoyl acyl carrier protein C4H7O2X + NADP+ in the cytoplasm. HBUR1_753, encoded by PA4162.
- Acetoacetyl-ACP + H+ + NADPH -> 3R 3 Hydroxybutanoyl acyl carrier protein C4H7O2X + NADP+ in the cytoplasm. HBUR1_754, encoded by PA4786.
- Acetoacetyl-ACP + H+ + NADPH -> 3R 3 Hydroxybutanoyl acyl carrier protein C4H7O2X + NADP+ in the cytoplasm. HBUR1_755, encoded by PA5524.
- Acetyl-ACP + H+ + Malonyl-[acyl-carrier protein] -> ACP + Acetoacetyl-ACP + CO2 in the cytoplasm. ACMAT1_65, encoded by fabF1.
- Acetyl-ACP + H+ + Malonyl-[acyl-carrier protein] -> ACP + Acetoacetyl-ACP + CO2 in the cytoplasm. ACMAT1_66, encoded by PA5174.
- Acetyl-ACP + uacman_2NAc3NA -> ACP + uacman_2NAc3NAcA in the cytoplasm. UACMANAc2_1504, encoded by wbpD.
- uacman_2NAc3NAcA + udcppfm -> udcppfmm + UMP C9H11N2O9P in the cytoplasm. MMFNAcPPUNDs, encoded by wbpH.
- udcppfmm -> Undecaprenyl diphosphate in the cytoplasm. DM_udcppfmm_c, no gene assigned. Closed in the default model.
- Acetyl-ACP + uacman_2NAc3NA -> ACP + uacman_2NAc3NAcA in the cytoplasm. UACMANAc2_1505, encoded by PA3157.
- H+ + Malonyl-[acyl-carrier protein] -> Acetyl-ACP + CO2 in the cytoplasm. MACPD_939, encoded by fabF1.
- H+ + maln -> Acetate + CO2 in the cytoplasm. MALNDC, encoded by mdcA and mdcC and mdcD and mdcE.
- GDP D mannose C16H23N5O16P2 + Phosphate -> GDP C10H12N5O11P2 + H+ + D-Mannose 1-phosphate in the cytoplasm. MAN1PT2_r_b_954, encoded by pslB.
- GDP C10H12N5O11P2 + H+ + D-Mannose 1-phosphate -> GDP D mannose C16H23N5O16P2 + Phosphate in the cytoplasm. MAN1PT2_r_f_951, encoded by pslB.
- GDP C10H12N5O11P2 + H+ + D-Mannose 1-phosphate -> GDP D mannose C16H23N5O16P2 + Phosphate in the cytoplasm. MAN1PT2_r_f_952, encoded by algA.
- GDP C10H12N5O11P2 + H+ + D-Mannose 1-phosphate -> GDP D mannose C16H23N5O16P2 + Phosphate in the cytoplasm. MAN1PT2_r_f_953, encoded by wbpW.
- GDP D mannose C16H23N5O16P2 + Phosphate -> GDP C10H12N5O11P2 + H+ + D-Mannose 1-phosphate in the cytoplasm. MAN1PT2_r_b_955, encoded by algA.
- GDP D mannose C16H23N5O16P2 + Phosphate -> GDP C10H12N5O11P2 + H+ + D-Mannose 1-phosphate in the cytoplasm. MAN1PT2_r_b_956, encoded by wbpW.
- D-Malate + NAD+ -> CO2 + NADH + Pyruvate in the cytoplasm. ME1x_D, encoded by leuB.
- H+ + Nicotinate + 5-Phospho-alpha-D-ribose 1-diphosphate -> Nicotinate D-ribonucleotide + Diphosphate in the cytoplasm. NAPRT_1039, encoded by pncB2.
- ATP C10H12N5O13P3 + H+ + Nicotinate D-ribonucleotide -> Deamino-NAD+ + Diphosphate in the cytoplasm. NNAT, encoded by nadD.
- H+ + Nicotinate + 5-Phospho-alpha-D-ribose 1-diphosphate -> Nicotinate D-ribonucleotide + Diphosphate in the cytoplasm. NAPRT_1040, encoded by pncB1.
- GTP C10H12N5O14P3 + H2O -> Guanosine + Inorganic triphosphate in the cytoplasm. NTPTP2_1096, encoded by dgt.
- GTP C10H12N5O14P3 + H2O -> Guanosine + Inorganic triphosphate in the cytoplasm. NTPTP2_1097, encoded by PA3043.
- 3-Octaprenyl-4-hydroxybenzoate + H+ -> 2-Octaprenylphenol + CO2 in the cytoplasm. OPHBDC_1117, encoded by PA0254.
- 2-Octaprenylphenol + 0.5 O2 -> 2-Octaprenyl-6-hydroxyphenol in the cytoplasm. OPHHX_1119, encoded by ubiB.
- 2-Octaprenylphenol + 0.5 O2 -> 2-Octaprenyl-6-hydroxyphenol in the cytoplasm. OPHHX_1120, encoded by PA5236.
- 3-Octaprenyl-4-hydroxybenzoate + H+ -> 2-Octaprenylphenol + CO2 in the cytoplasm. OPHBDC_1118, encoded by PA5237.
- 2-Phosphoglycolate + H2O -> Glycolate C2H3O3 + Phosphate in the cytoplasm. PGLYCP_1204, encoded by PA0608.
- 2-Phosphoglycolate + H2O -> Glycolate C2H3O3 + Phosphate in the cytoplasm. PGLYCP_1205, encoded by PA3172.
- 2-Phosphoglycolate + H2O -> Glycolate C2H3O3 + Phosphate in the cytoplasm. PGLYCP_1206, encoded by PA3941.
- Adenosine + H2O -> Adenine + D-Ribose in the cytoplasm. PNS1, encoded by nuh.
- H2O + Inosine -> Hypoxanthine + D-Ribose in the cytoplasm. PNS3, encoded by nuh.
- H2O + Hypoxanthine + NAD+ -> H+ + NADH + Xanthine in the cytoplasm. XANDa_1590, encoded by xdhB.
- Ammonia + Xanthine -> Guanine + H2O in the cytoplasm. GUADr_b_742, encoded by PA0134.
- Guanine + H2O -> Ammonia + Xanthine in the cytoplasm. GUADr_f_740, encoded by PA0134.
- Ammonia + Xanthine -> Guanine + H2O in the cytoplasm. GUADr_b_743, encoded by PA1521.
- Guanine + H2O -> Ammonia + Xanthine in the cytoplasm. GUADr_f_741, encoded by PA1521.
- H2O + NAD+ + Xanthine -> H+ + NADH + Urate C5H4N4O3 in the cytoplasm. XANDb_1592, encoded by xdhB.
- H2O + NAD+ + Xanthine -> H+ + NADH + Urate C5H4N4O3 in the cytoplasm. XANDb_1593, encoded by xdhA.
- H2O + Hypoxanthine + NAD+ -> H+ + NADH + Xanthine in the cytoplasm. XANDa_1591, encoded by xdhA.
- 4-Hydroxybenzoate + H+ + NADPH + O2 -> 3,4-Dihydroxybenzoate + H2O + NADP+ in the cytoplasm. POBA, encoded by pobA.
- 3,4-Dihydroxybenzoate + O2 -> 3cmuc + 2 H+ in the cytoplasm. PCAHG, encoded by pcaH and pcaG.
- 1-(5-Phosphoribosyl)-5-[(5-phosphoribosylamino)methylideneamino]imidazole-4-carboxamide -> 5-[(5-phospho-1-deoxyribulos-1-ylamino)methylideneamino]-1-(5-phosphoribosyl)imidazole-4-carboxamide in the cytoplasm. PRMICIi, encoded by hisA.
- FAD + H2O + L-Proline -> FADH2 + L-Glutamate 5-semialdehyde in the cytoplasm. PUTA, encoded by putA.
- L-Glutamate 5-semialdehyde + H2O + NAD+ -> L-Glutamate + 2 H+ + NADH in the cytoplasm. GSADH, encoded by putA.
- ADP C10H12N5O10P2 + H+ + Phosphoenolpyruvate -> ATP C10H12N5O13P3 + Pyruvate in the cytoplasm. PYK_1317, encoded by pykF.
- ADP C10H12N5O10P2 + H+ + Phosphoenolpyruvate -> ATP C10H12N5O13P3 + Pyruvate in the cytoplasm. PYK_1318, encoded by pykA.
- H2O + O2 + Sarcosine C3H7NO2 -> Formaldehyde + Glycine + Hydrogen peroxide in the cytoplasm. SARCO, encoded by soxB and soxD and soxA and soxG.
- Formaldehyde + H2O + NAD+ -> Formate + 2 H+ + NADH in the cytoplasm. ALDD1x, encoded by fdhA.
- 2 H+ + 2 o2 -> Hydrogen peroxide + O2 in the cytoplasm. SOD_1372, encoded by sodB.
- 2 H+ + 2 o2 -> Hydrogen peroxide + O2 in the cytoplasm. SOD_1373, encoded by sodM.
- FAD + H2O + Spermidine -> 1 3 Diaminopropane C3H12N2 + 4-Aminobutanal + FADH2 in the cytoplasm. SPMDDH, encoded by spdH.
- 4-Aminobutanal + H2O + NAD+ -> 4-Aminobutanoate + 2 H+ + NADH in the cytoplasm. ABUTD_46, encoded by PA0219.
- 4-Aminobutanal + H2O + NAD+ -> 4-Aminobutanoate + 2 H+ + NADH in the cytoplasm. ABUTD_47, encoded by PA5312.
- 4-Aminobutanal -> 1pyrr + H+ + H2O in the cytoplasm. 4ABUTNC, no gene assigned.
- 1pyrr + 2 H2O + NAD+ -> 4-Aminobutanoate + H+ + NADH in the cytoplasm. 1PYRRD, encoded by betB.
- ATP C10H12N5O13P3 + CoA + O-Succinylbenzoate -> AMP C10H12N5O7P + Diphosphate + O-Succinylbenzoyl-CoA in the cytoplasm. SUCBZL_1385, encoded by PA1215.
- ATP C10H12N5O13P3 + CoA + O-Succinylbenzoate -> AMP C10H12N5O7P + Diphosphate + O-Succinylbenzoyl-CoA in the cytoplasm. SUCBZL_1386, encoded by PA1617.
- ATP C10H12N5O13P3 + CoA + O-Succinylbenzoate -> AMP C10H12N5O7P + Diphosphate + O-Succinylbenzoyl-CoA in the cytoplasm. SUCBZL_1387, encoded by PA2557.
- ATP C10H12N5O13P3 + CoA + O-Succinylbenzoate -> AMP C10H12N5O7P + Diphosphate + O-Succinylbenzoyl-CoA in the cytoplasm. SUCBZL_1388, encoded by fadD1.
- ATP C10H12N5O13P3 + CoA + O-Succinylbenzoate -> AMP C10H12N5O7P + Diphosphate + O-Succinylbenzoyl-CoA in the cytoplasm. SUCBZL_1389, encoded by fadD2.
- ATP C10H12N5O13P3 + CoA + O-Succinylbenzoate -> AMP C10H12N5O7P + Diphosphate + O-Succinylbenzoyl-CoA in the cytoplasm. SUCBZL_1390, encoded by PA3860.
- ATP C10H12N5O13P3 + CoA + O-Succinylbenzoate -> AMP C10H12N5O7P + Diphosphate + O-Succinylbenzoyl-CoA in the cytoplasm. SUCBZL_1391, encoded by PA3924.
- ATP C10H12N5O13P3 + CoA + O-Succinylbenzoate -> AMP C10H12N5O7P + Diphosphate + O-Succinylbenzoyl-CoA in the cytoplasm. SUCBZL_1392, encoded by PA4198.
- NAD+ + NADPH -> NADH + NADP+ in the cytoplasm. THD5, encoded by pntAA and pntB.
- NAD+ + O-Phospho-4-hydroxy-L-threonine -> amopbut__L + H+ + NADH in the cytoplasm. THPDH, encoded by pdxA.
- DTTP C10H13N2O14P3 + H2O -> DTDP C10H13N2O11P2 + H+ + Phosphate in the cytoplasm. THTRIi, encoded by hisE.
- 2-Methyl-4-amino-5-hydroxymethylpyrimidine diphosphate + 4-Methyl-5-(2-phosphoethyl)-thiazole + H+ -> Diphosphate + Thiamin monophosphate in the cytoplasm. TMPPP_1455, encoded by thiE.
- ATP C10H12N5O13P3 + Thiamin monophosphate -> ADP C10H12N5O10P2 + Thiamine diphosphate in the cytoplasm. TMPKr_f, encoded by thiL.
- ADP C10H12N5O10P2 + Thiamine diphosphate -> ATP C10H12N5O13P3 + Thiamin monophosphate in the cytoplasm. TMPKr_b, encoded by thiL.
- 2-Methyl-4-amino-5-hydroxymethylpyrimidine diphosphate + 4-Methyl-5-(2-phosphoethyl)-thiazole + H+ -> Diphosphate + Thiamin monophosphate in the cytoplasm. TMPPP_1456, encoded by PA4400.
- Maltose C12H22O11 -> Trehalose in the cytoplasm. TREHS, encoded by PA2152.
- H+ + NADPH + UDP N acetyl D galactosamine C17H25N3O17P2 -> H2O + NADP+ + uacfuc in the cytoplasm. UACFUCs, encoded by wbpK and wbpB.
- uacfuc + Undecaprenyl phosphate -> udcppf + UMP C9H11N2O9P in the cytoplasm. FUCNAcPPUNDs, encoded by wbpL.
- uacman_2NAc_ASTER_A + udcppf -> udcppfm + UMP C9H11N2O9P in the cytoplasm. MFNAcPPUNDs, encoded by wbpJ.
- Ammonium + UDP-N-acetyl-D-mannosamine -> H+ + uacman3N in the cytoplasm. UACMAN3Ns, encoded by wbpE.
- uacman3N -> H+ + uacman_2NAc3NA in the cytoplasm. UACMAN3ND, encoded by wbpA.
- uacman_2NAc3NA -> uacman_2NAc_ASTER_A in the cytoplasm. UACMAN_ASTER_s, no gene assigned.
- ATP C10H12N5O13P3 + Undecaprenol -> ADP C10H12N5O10P2 + H+ + Undecaprenyl phosphate in the cytoplasm. UDCPK, encoded by bacA.
- UDP-N-acetyl-D-glucosamine + Undecaprenyl phosphate -> glcnacppund + UMP C9H11N2O9P in the cytoplasm. GLCNACPPUNDs, encoded by wbpL.
- ATP C10H12N5O13P3 + D-Xylulose -> ADP C10H12N5O10P2 + H+ + D-Xylulose 5-phosphate in the cytoplasm. XYLK_1606, encoded by mtlY.
- ATP C10H12N5O13P3 + D-Xylulose -> ADP C10H12N5O10P2 + H+ + D-Xylulose 5-phosphate in the cytoplasm. XYLK_1607, encoded by PA3024.
- 1,5-Diaminopentane + O2 -> H+ + Hydrogen peroxide + Ammonium + Piperideine in the cytoplasm. DIAOX, no gene assigned.
- 2 H2O + Piperideine -> damval in the cytoplasm. DAMVALs, no gene assigned.
- H2O + Ammonium -> H+ + Ammonium hydroxide in the cytoplasm. NH4OHD_b, no gene assigned.
- H+ + Ammonium hydroxide -> H2O + Ammonium in the cytoplasm. NH4OHD_f, no gene assigned.
- 2 2-Nitropropane + O2 -> 2 Acetone + 2 H+ + 2 Nitrite in the cytoplasm. 2NPDO_f, encoded by PA1024.
- 2 Acetone + 2 H+ + 2 Nitrite -> 2 2-Nitropropane + O2 in the cytoplasm. 2NPDO_b, encoded by PA1024.
- 4 H+ + 3 NADH + Nitrite -> H2O + 3 NAD+ + Ammonium hydroxide in the cytoplasm. ANO2i, encoded by nirD and nirB.
- 5678thh -> 78dhp + H2O in the cytoplasm. 4AHD_f, encoded by phhB.
- 78dhp + H2O -> 5678thh in the cytoplasm. 4AHD_b, encoded by phhB.
- 4-Hydroxyphenylacetate + H+ + NADH + O2 -> 3-4-Dihydroxyphenylacetate + H2O + NAD+ in the cytoplasm. 4HPHAC3MO_f, encoded by hpaA and hpaC.
- 3-4-Dihydroxyphenylacetate + H2O + NAD+ -> 4-Hydroxyphenylacetate + H+ + NADH + O2 in the cytoplasm. 4HPHAC3MO_b, encoded by hpaA and hpaC.
- 3-4-Dihydroxyphenylacetate + O2 -> 5cm2hms + 2 H+ in the cytoplasm. HMPCCDO_f, encoded by hpcB.
- 5cm2hms + H2O + NAD+ -> 5cm2hm + H+ + NADH in the cytoplasm. 5CM2HMSDH_f, encoded by hpcC.
- 5cm2hm + H+ + NADH -> 5cm2hms + H2O + NAD+ in the cytoplasm. 5CM2HMSDH_b, encoded by hpcC.
- 5cm2hms + 2 H+ -> 3-4-Dihydroxyphenylacetate + O2 in the cytoplasm. HMPCCDO_b, encoded by hpcB.
- 5-amino-1-(5-phospho-D-ribosyl)imidazole + CO2 -> 5-amino-1-(5-phospho-D-ribosyl)imidazole-4-carboxylate + H+ in the cytoplasm. AIRCr_f_133, encoded by purK.
- 5-amino-1-(5-phospho-D-ribosyl)imidazole-4-carboxylate + H+ -> 5-amino-1-(5-phospho-D-ribosyl)imidazole + CO2 in the cytoplasm. AIRCr_b_135, encoded by purK.
- 5-amino-1-(5-phospho-D-ribosyl)imidazole + CO2 -> 5-amino-1-(5-phospho-D-ribosyl)imidazole-4-carboxylate + H+ in the cytoplasm. AIRCr_f_134, encoded by purE.
- 5-amino-1-(5-phospho-D-ribosyl)imidazole-4-carboxylate + H+ -> 5-amino-1-(5-phospho-D-ribosyl)imidazole + CO2 in the cytoplasm. AIRCr_b_136, encoded by purE.
- Arsenate AsHO4 + gtd -> Arsenate ion + gtdss in the cytoplasm. Arsanate reductase, encoded by PA0950.
- Arsenate ion + gtdss -> Arsenate AsHO4 + gtd in the cytoplasm. Arsanate reductase, encoded by PA0950.
- benz -> Benzaldehyde + CO2 in the cytoplasm. BENZ_f, encoded by mdlC.
- Benzaldehyde + CO2 -> benz in the cytoplasm. BENZ_b, encoded by mdlC.
- btd__RR + NAD+ -> R Acetoin C4H8O2 + H+ + NADH in the cytoplasm. BTDD__RR_f, encoded by PA4153.
- R Acetoin C4H8O2 + H+ + NADH -> btd__RR + NAD+ in the cytoplasm. BTDD__RR_b, encoded by PA4153.
- O-Acetyl-L-serine + Hydrogen sulfide -> Acetate + L-Cysteine in the cytoplasm. CYSS_393, encoded by cysM.
- O-Acetyl-L-serine + Hydrogen sulfide -> Acetate + L-Cysteine in the cytoplasm. CYSS_394, encoded by PA2104.
- O-Acetyl-L-serine + Hydrogen sulfide -> Acetate + L-Cysteine in the cytoplasm. CYSS_395, encoded by cysK.
- 3-Dehydroquinate -> 3-Dehydroshikimate + H2O in the cytoplasm. DHQD1_f_461, encoded by aroQ2.
- 3-Dehydroshikimate + H2O -> 3-Dehydroquinate in the cytoplasm. DHQD1_b_463, encoded by aroQ2.
- 3-Dehydroquinate -> 3-Dehydroshikimate + H2O in the cytoplasm. DHQD1_f_462, encoded by aroQ1.
- 3-Dehydroshikimate + H2O -> 3-Dehydroquinate in the cytoplasm. DHQD1_b_464, encoded by aroQ1.
- 3-Dehydroshikimate + H+ + NADPH -> NADP+ + Shikimate in the cytoplasm. SHK3D_f, encoded by aroE.
- NADP+ + Shikimate -> 3-Dehydroshikimate + H+ + NADPH in the cytoplasm. SHK3D_b, encoded by aroE.
- 5,6-dihydrouracil + H2O -> N-Carbamoyl-beta-alanine + H+ in the cytoplasm. DIHYP_f, encoded by dht.
- N-Carbamoyl-beta-alanine + H+ -> 5,6-dihydrouracil + H2O in the cytoplasm. DIHYP_b, encoded by dht.
- (S)-3-Hydroxyacyl-CoA -> H2O + t2ecoa in the cytoplasm. ECOAHt2_f_483, encoded by PA1737.
- H2O + t2ecoa -> (S)-3-Hydroxyacyl-CoA in the cytoplasm. ECOAHt2_b_485, encoded by PA1737.
- (S)-3-Hydroxyacyl-CoA -> H2O + t2ecoa in the cytoplasm. ECOAHt2_f_484, encoded by faoA.
- H2O + t2ecoa -> (S)-3-Hydroxyacyl-CoA in the cytoplasm. ECOAHt2_b_486, encoded by faoA.
- N-Formimidoyl-L-glutamate + H2O -> Formamide + L-Glutamate in the cytoplasm. FGLU_527, encoded by PA3175.
- N-Formimidoyl-L-glutamate + H2O -> Formamide + L-Glutamate in the cytoplasm. FGLU_528, encoded by hutG.
- N-Formimidoyl-L-glutamate + H2O -> N-Formyl-L-glutamate + H+ + Ammonia in the cytoplasm. FORMD_f, encoded by PA5106.
- N-Formyl-L-glutamate + H+ + Ammonia -> N-Formimidoyl-L-glutamate + H2O in the cytoplasm. FORMD_b, encoded by PA5106.
- ATP C10H12N5O13P3 + D-Fructose -> ADP C10H12N5O10P2 + D-Fructose 6-phosphate + H+ in the cytoplasm. FRUK, encoded by mtlZ.
- D-Glucose 6-phosphate + NADP+ -> 6-phospho-D-glucono-1,5-lactone + H+ + NADPH in the cytoplasm. G6PDHy_f_567, encoded by zwf.
- 6-phospho-D-glucono-1,5-lactone + H+ + NADPH -> D-Glucose 6-phosphate + NADP+ in the cytoplasm. G6PDHy_b_569, encoded by zwf.
- D-Glucose 6-phosphate + NADP+ -> 6-phospho-D-glucono-1,5-lactone + H+ + NADPH in the cytoplasm. G6PDHy_f_568, encoded by PA5439.
- 6-phospho-D-glucono-1,5-lactone + H+ + NADPH -> D-Glucose 6-phosphate + NADP+ in the cytoplasm. G6PDHy_b_570, encoded by PA5439.
- D-Glucose 6-phosphate -> D-Glucose 1-phosphate in the cytoplasm. PGMT_b_1211, encoded by pgm.
- D-Glucose 1-phosphate -> D-Glucose 6-phosphate in the cytoplasm. PGMT_f_1209, encoded by pgm.
- D-Glucose 6-phosphate -> D-Glucose 1-phosphate in the cytoplasm. PGMT_b_1212, encoded by algC.
- D-Glucose 1-phosphate -> D-Glucose 6-phosphate in the cytoplasm. PGMT_f_1210, encoded by algC.
- L-Histidine -> Ammonium + Urocanate C6H5N2O2 in the cytoplasm. HISD1r_f_808, encoded by PA5093.
- Ammonium + Urocanate C6H5N2O2 -> L-Histidine in the cytoplasm. HISD1r_b_810, encoded by PA5093.
- L-Histidine -> Ammonium + Urocanate C6H5N2O2 in the cytoplasm. HISD1r_f_809, encoded by hutH.
- Ammonium + Urocanate C6H5N2O2 -> L-Histidine in the cytoplasm. HISD1r_b_811, encoded by hutH.
- ATP C10H12N5O13P3 + L-Histidine + TRNA(His) -> AMP C10H12N5O7P + L-Histidyl-tRNA(His) + Diphosphate in the cytoplasm. HISTRS_815, encoded by hisS.
- ATP C10H12N5O13P3 + L-Histidine + TRNA(His) -> AMP C10H12N5O7P + L-Histidyl-tRNA(His) + Diphosphate in the cytoplasm. HISTRS_816, encoded by PA4939.
- H2O + L-Lactaldehyde + NAD+ -> 2 H+ + L-Lactate + NADH in the cytoplasm. LCAD_f_905, encoded by PA0219.
- 2 H+ + L-Lactate + NADH -> H2O + L-Lactaldehyde + NAD+ in the cytoplasm. LCAD_b_908, encoded by PA0219.
- H2O + L-Lactaldehyde + NAD+ -> 2 H+ + L-Lactate + NADH in the cytoplasm. LCAD_f_906, encoded by adhC.
- 2 H+ + L-Lactate + NADH -> H2O + L-Lactaldehyde + NAD+ in the cytoplasm. LCAD_b_909, encoded by adhC.
- H2O + L-Lactaldehyde + NAD+ -> 2 H+ + L-Lactate + NADH in the cytoplasm. LCAD_f_907, encoded by PA5312.
- 2 H+ + L-Lactate + NADH -> H2O + L-Lactaldehyde + NAD+ in the cytoplasm. LCAD_b_910, encoded by PA5312.
- L Methionine S oxide C5H11NO3S + Reduced thioredoxin -> H2O + L-Methionine + Oxidized thioredoxin in the cytoplasm. METSR__S1, encoded by msrA.
- 2 H+ + Adenosine 3',5'-bisphosphate + Sulfite + Oxidized thioredoxin -> 3'-Phosphoadenylyl sulfate + Reduced thioredoxin in the cytoplasm. PASR_b, encoded by cysH.
- 3'-Phosphoadenylyl sulfate + Reduced thioredoxin -> 2 H+ + Adenosine 3',5'-bisphosphate + Sulfite + Oxidized thioredoxin in the cytoplasm. PASR_f, encoded by cysH.
- 4 H+ + 3 NADPH + Sulfite -> 3 H2O + Hydrogen sulfide + 3 NADP+ in the cytoplasm. SULR_b_1406, encoded by cysI.
- 3 H2O + Hydrogen sulfide + 3 NADP+ -> 4 H+ + 3 NADPH + Sulfite in the cytoplasm. SULR_f_1403, encoded by cysI.
- 4 H+ + 3 NADPH + Sulfite -> 3 H2O + Hydrogen sulfide + 3 NADP+ in the cytoplasm. SULR_b_1407, encoded by PA2906.
- 3 H2O + Hydrogen sulfide + 3 NADP+ -> 4 H+ + 3 NADPH + Sulfite in the cytoplasm. SULR_f_1404, encoded by PA2906.
- 4 H+ + 3 NADPH + Sulfite -> 3 H2O + Hydrogen sulfide + 3 NADP+ in the cytoplasm. SULR_b_1408, encoded by PA4130.
- 3 H2O + Hydrogen sulfide + 3 NADP+ -> 4 H+ + 3 NADPH + Sulfite in the cytoplasm. SULR_f_1405, encoded by PA4130.
- H+ + NADPH + Oxidized thioredoxin -> NADP+ + Reduced thioredoxin in the cytoplasm. TRDR_1459, encoded by trxB2.
- H+ + NADPH + Oxidized thioredoxin -> NADP+ + Reduced thioredoxin in the cytoplasm. TRDR_1460, encoded by trxB1.
- D-Mannitol + NAD+ -> D-Fructose + H+ + NADH in the cytoplasm. MNLDH_f, encoded by mtlD.
- D-Fructose + H+ + NADH -> D-Mannitol + NAD+ in the cytoplasm. MNLDH_b, encoded by mtlD.
- 2 H+ + NADH + O2 + Precorrin 3 A -> H2O + NAD+ + Precorrin 3B in the cytoplasm. P3Bs_f_1135, encoded by cysI.
- H2O + NAD+ + Precorrin 3B -> 2 H+ + NADH + O2 + Precorrin 3 A in the cytoplasm. P3Bs_b_1138, encoded by cysI.
- 2 H+ + NADH + O2 + Precorrin 3 A -> H2O + NAD+ + Precorrin 3B in the cytoplasm. P3Bs_f_1136, encoded by PA2906.
- H2O + NAD+ + Precorrin 3B -> 2 H+ + NADH + O2 + Precorrin 3 A in the cytoplasm. P3Bs_b_1139, encoded by PA2906.
- 2 H+ + NADH + O2 + Precorrin 3 A -> H2O + NAD+ + Precorrin 3B in the cytoplasm. P3Bs_f_1137, encoded by PA4130.
- H2O + NAD+ + Precorrin 3B -> 2 H+ + NADH + O2 + Precorrin 3 A in the cytoplasm. P3Bs_b_1140, encoded by PA4130.
- Alpha-D-Ribose 5-phosphate -> 3,4-dihydroxy-2-butanone 4-phosphate + Formate + H+ in the cytoplasm. RIBB, encoded by ribB.
- ATP C10H12N5O13P3 + H2O + Selenide -> AMP C10H12N5O7P + Phosphate + Selenophosphate in the cytoplasm. SELNPSr_f, encoded by selD.
- AMP C10H12N5O7P + Phosphate + Selenophosphate -> ATP C10H12N5O13P3 + H2O + Selenide in the cytoplasm. SELNPSr_b, encoded by selD.
- H+ + NADPH + ttda10CoA -> NADP+ + tda10CoA in the cytoplasm. TTDA10COAR_f_1470, encoded by fadH1.
- NADP+ + tda10CoA -> H+ + NADPH + ttda10CoA in the cytoplasm. TTDA10COAR_b_1472, encoded by fadH1.
- H+ + NADPH + ttda10CoA -> NADP+ + tda10CoA in the cytoplasm. TTDA10COAR_f_1471, encoded by fadH2.
- NADP+ + tda10CoA -> H+ + NADPH + ttda10CoA in the cytoplasm. TTDA10COAR_b_1473, encoded by fadH2.
- H+ + NADPH + ttda8CoA -> NADP+ + tda8CoA in the cytoplasm. TTDA8COAR_f_1474, encoded by fadH1.
- NADP+ + tda8CoA -> H+ + NADPH + ttda8CoA in the cytoplasm. TTDA8COAR_b_1476, encoded by fadH1.
- H+ + NADPH + ttda8CoA -> NADP+ + tda8CoA in the cytoplasm. TTDA8COAR_f_1475, encoded by fadH2.
- NADP+ + tda8CoA -> H+ + NADPH + ttda8CoA in the cytoplasm. TTDA8COAR_b_1477, encoded by fadH2.
- UDPglucose -> UDPgalactose in the cytoplasm. UDPG4E_f_1518, encoded by galE.
- UDPgalactose -> UDPglucose in the cytoplasm. UDPG4E_b_1522, encoded by galE.
- UDPglucose -> UDPgalactose in the cytoplasm. UDPG4E_f_1519, encoded by wbpM.
- UDPgalactose -> UDPglucose in the cytoplasm. UDPG4E_b_1523, encoded by wbpM.
- UDPglucose -> UDPgalactose in the cytoplasm. UDPG4E_f_1520, encoded by wbpK.
- UDPgalactose -> UDPglucose in the cytoplasm. UDPG4E_b_1524, encoded by wbpK.
- UDPglucose -> UDPgalactose in the cytoplasm. UDPG4E_f_1521, encoded by PA4068.
- UDPgalactose -> UDPglucose in the cytoplasm. UDPG4E_b_1525, encoded by PA4068.
- H2O + 2 NAD+ + UDPglucose -> 3 H+ + 2 NADH + UDP-D-glucuronate in the cytoplasm. UDPGD_f_1526, encoded by PA2022.
- 3 H+ + 2 NADH + UDP-D-glucuronate -> H2O + 2 NAD+ + UDPglucose in the cytoplasm. UDPGD_b_1529, encoded by PA2022.
- H2O + 2 NAD+ + UDPglucose -> 3 H+ + 2 NADH + UDP-D-glucuronate in the cytoplasm. UDPGD_f_1527, encoded by algD.
- 3 H+ + 2 NADH + UDP-D-glucuronate -> H2O + 2 NAD+ + UDPglucose in the cytoplasm. UDPGD_b_1530, encoded by algD.
- H2O + 2 NAD+ + UDPglucose -> 3 H+ + 2 NADH + UDP-D-glucuronate in the cytoplasm. UDPGD_f_1528, encoded by PA3559.
- 3 H+ + 2 NADH + UDP-D-glucuronate -> H2O + 2 NAD+ + UDPglucose in the cytoplasm. UDPGD_b_1531, encoded by PA3559.
- 5-Phospho-alpha-D-ribose 1-diphosphate + Uracil -> Diphosphate + UMP C9H11N2O9P in the cytoplasm. UPPRT_1547, encoded by pyrR.
- 5-Phospho-alpha-D-ribose 1-diphosphate + Uracil -> Diphosphate + UMP C9H11N2O9P in the cytoplasm. UPPRT_1548, encoded by upp.
- Alpha-D-Ribose 5-phosphate + Uracil -> H2O + Pseudouridine 5 phosphate C9H11N2O9P in the cytoplasm. YUMPS_f_1609, encoded by rluC.
- H2O + Pseudouridine 5 phosphate C9H11N2O9P -> Alpha-D-Ribose 5-phosphate + Uracil in the cytoplasm. YUMPS_b_1614, encoded by rluC.
- Alpha-D-Ribose 5-phosphate + Uracil -> H2O + Pseudouridine 5 phosphate C9H11N2O9P in the cytoplasm. YUMPS_f_1610, encoded by truA.
- H2O + Pseudouridine 5 phosphate C9H11N2O9P -> Alpha-D-Ribose 5-phosphate + Uracil in the cytoplasm. YUMPS_b_1615, encoded by truA.
- Alpha-D-Ribose 5-phosphate + Uracil -> H2O + Pseudouridine 5 phosphate C9H11N2O9P in the cytoplasm. YUMPS_f_1611, encoded by rluA.
- H2O + Pseudouridine 5 phosphate C9H11N2O9P -> Alpha-D-Ribose 5-phosphate + Uracil in the cytoplasm. YUMPS_b_1616, encoded by rluA.
- Alpha-D-Ribose 5-phosphate + Uracil -> H2O + Pseudouridine 5 phosphate C9H11N2O9P in the cytoplasm. YUMPS_f_1612, encoded by rluD.
- H2O + Pseudouridine 5 phosphate C9H11N2O9P -> Alpha-D-Ribose 5-phosphate + Uracil in the cytoplasm. YUMPS_b_1617, encoded by rluD.
- Alpha-D-Ribose 5-phosphate + Uracil -> H2O + Pseudouridine 5 phosphate C9H11N2O9P in the cytoplasm. YUMPS_f_1613, encoded by truB.
- H2O + Pseudouridine 5 phosphate C9H11N2O9P -> Alpha-D-Ribose 5-phosphate + Uracil in the cytoplasm. YUMPS_b_1618, encoded by truB.